Valine, leucine, and isoleucine metabolism in Salmonella enterica subsp enterica serovar Agona str 41 E 09
Subsystem of AGORA2 Salmonella enterica subsp enterica serovar Agona str 41 E 09, a genome-scale metabolic model of Salmonella enterica subsp enterica serovar Agona str 41 E 09, version 2.01. It holds 36 reactions and 40 genes.

1. acyl-CoA dehydrogenase (Isobutiryl-CoA), EC 1.3.8.1
   2 isobutyryl-CoA(4-) + O2 -> 2 2-Methylprop-2-enoyl-CoA + 2 H2O  (cytosol)
   Genes: SA41_RS18115
   MetaNetX MNXR428

2. L-2-aminohexanedioate:L-cysteine:L-valine ligase (AMP-forming, valine-inverting)
   L-2-aminoadipate(1-) + 3 ATP + L-cysteine + H2O + L-valine <-> 3 AMP + delta(L-2-Aminoadipyl)-L-cysteinyl-D-valine + 3 H+ + 3 Diphosphate  (cytosol)
   Genes: WP_024140876.1

3. (2S)-alpha-Leucine 2,3-aminomutase
   L-leucine <-> (3R)-beta-Leucine  (cytosol)
   Genes: SA41_RS10760

4. dihydroxy-acid dehydratase (2,3-dihydroxy-3-methylbutanoate), EC 4.2.1.9
   (R)-2,3-Dihydroxy-3-methylbutanoate -> 3-methyl-2-oxobutanoate + H2O  (cytosol)
   Genes: 1265652.3.2851.peg
   MetaNetX MNXR68691

5. 3-methyl-2-oxobutanoate synthase, EC 2.3.3.13, 4.1.3.12
   3-Carboxy-3-hydroxy-4-methylpentanoate + CoA + H+ <-> 3-methyl-2-oxobutanoate + Acetyl-CoA + H2O  (cytosol)
   Genes: 1265652.3.2293.peg
   MetaNetX MNXR3135

6. Valine Transaminase, EC 2.6.1.42, 2.6.1.6
   2-Oxoglutarate + L-valine <-> 3-methyl-2-oxobutanoate + L-glutamate  (cytosol)
   Genes: 1265652.3.2850_18.peg
   KEGG R01214; MetaNetX MNXR96230

7. Valine-pyruvate aminotransferase, reversible, EC 2.6.1.66
   Pyruvate + L-valine <-> 3-methyl-2-oxobutanoate + L-alanine  (cytosol)
   Genes: 1265652.3.3146.peg
   MetaNetX MNXR5342

8. Isoleucine Transaminase, EC 2.6.1.42
   2-Oxoglutarate + L-isoleucine <-> 3-methyl-2-oxopentanoate + L-glutamate  (cytosol)
   Genes: 1265652.3.2850_18.peg
   Rhea 24804; KEGG R02199; MetaNetX MNXR96228

9. 2-oxoisovalerate dehydrogenase (acylating; 3-methyl-2-oxopentanoate), EC 1.2.1.25
   3-methyl-2-oxopentanoate + CoA + NAD+ -> 2-methylbutanoyl-CoA(4-) + CO2 + NADH  (cytosol)
   MetaNetX MNXR79602

10. (S)-2-methylbutanoyl-CoA:oxygen 2,3-oxidoreductase, EC 1.3.8.1
   2 2-methylbutanoyl-CoA(4-) + O2 -> 2 2-methylcrotonoyl-CoA(4-) + 2 H2O  (cytosol)
   Genes: SA41_RS18115
   MetaNetX MNXR79601

11. Leucine Transaminase, EC 2.6.1.42, 2.6.1.6, 2.6.1.67
   2-Oxoglutarate + L-leucine <-> 4-methyl-2-oxopentanoate + L-glutamate  (cytosol)
   Genes: 1265652.3.2850_18.peg
   Rhea 18324; KEGG R01090; MetaNetX MNXR96229

12. 2-oxoisovalerate dehydrogenase (acylating; 4-methyl-2-oxopentaoate), EC 1.2.1.25
   4-methyl-2-oxopentanoate + CoA + NAD+ <-> CO2 + Isovaleryl-CoA + NADH  (cytosol)
   MetaNetX MNXR3955

13. 3 hydroxyisobutyrate dehydrogenase, EC 1.1.1.31
   3-hydroxy-2-methylpropanoate + NAD+ -> 2-methyl-3-oxopropanoate + H+ + NADH  (cytosol)
   Genes: SA41_RS19760 or SA41_RS25835
   MetaNetX MNXR2960

14. methylmalonate-semialdehyde dehydrogenase, EC 1.2.1.27
   2-methyl-3-oxopropanoate + CoA + NAD+ -> CO2 + NADH + Propanoyl-CoA  (cytosol)
   Genes: SA41_RS21365
   MetaNetX MNXR3609

15. (2R,3S)-3-methylmalate:NAD+ oxidoreductase
   D-erythro-3-Methylmalate + NAD+ -> 2-Oxobutanoate + CO2 + NADH  (cytosol)
   Genes: 1265652.3.2292.peg

16. (S)-2-Aceto-2-hydroxybutanoate pyruvate-lyase (carboxylating), EC 2.2.1.6
   2-Oxobutanoate + Hydroxy ethyl Thiamin diphosphate <-> (S)-2-Aceto-2-hydroxybutanoate + Thiamine diphosphate  (cytosol)
   Genes: 1265652.3.2295_6.peg or 1265652.3.2296_7.peg or 1265652.3.2848_6.peg or 1265652.3.2849_7.peg or 1265652.3.3845_6.peg or 1265652.3.3846_7.peg
   MetaNetX MNXR79679

17. (S)-2-Aceto-2-hydroxybutanoate isomerase, EC 1.1.1.86, 5.4.99.3
   (S)-2-Aceto-2-hydroxybutanoate <-> (R)-3-Hydroxy-3-methyl-2-oxopentanoate  (cytosol)
   Genes: (WP_000024941.1 or SA41_RS20205) or (WP_000024941.1 or SA41_RS20205)
   MetaNetX MNXR76597

18. (R)-2,3-Dihydroxy-3-methylpentanoate:NADP+ oxidoreductase, EC 1.1.1.86
   (R)-2,3-Dihydroxy-3-methylpentanoate + NADP+ <-> (R)-3-Hydroxy-3-methyl-2-oxopentanoate + H+ + NADPH  (cytosol)
   Genes: (WP_000024941.1 or SA41_RS20205) or (SA41_RS20205 or WP_000024941.1)
   MetaNetX MNXR83171

19. ketol-acid reductoisomerase (2-Acetolactate), EC 1.1.1.86
   (S)-2-Aceto-2-hydroxybutanoate + H+ + NADPH <-> (R)-2,3-Dihydroxy-3-methylpentanoate + NADP+  (cytosol)
   Genes: 1265652.3.2856.peg

20. Dihydroxy-acid dehydratase (2,3-dihydroxy-3-methylpentanoate), EC 4.2.1.9
   (R)-2,3-Dihydroxy-3-methylpentanoate -> 3-methyl-2-oxopentanoate + H2O  (cytosol)
   Genes: 1265652.3.2851.peg
   MetaNetX MNXR79704

21. pyruvatethiamin diphosphate acetaldehydetransferase, EC 2.2.1.6
   H+ + Pyruvate + Thiamine diphosphate -> CO2 + Hydroxy ethyl Thiamin diphosphate  (cytosol)
   Genes: SA41_RS19845 or ((SA41_RS24695 or SA41_RS17765 or SA41_RS20165) and (WP_001563086.1 or SA41_RS20170 or SA41_RS24700 or SA41_RS17770)) or SA41_RS17955 or WP_000168438.1 or SA41_RS19845
   MetaNetX MNXR73600

22. 2-Acetolactate pyruvate-lyase (carboxylating), EC 2.2.1.6
   (S)-2-Acetolactate + Thiamine diphosphate <-> Hydroxy ethyl Thiamin diphosphate + Pyruvate  (cytosol)
   Genes: 1265652.3.2295_6.peg or 1265652.3.2296_7.peg or 1265652.3.2848_6.peg or 1265652.3.2849_7.peg or 1265652.3.3845_6.peg or 1265652.3.3846_7.peg
   MetaNetX MNXR70454

23. acetolactate synthase, EC 2.2.1.6
   H+ + 2 Pyruvate -> (S)-2-Acetolactate + CO2  (cytosol)
   Genes: WP_000168438.1
   MetaNetX MNXR68259

24. (S)-2-Acetolactate isomerase, EC 5.4.99.3, 1.1.1.86
   (S)-2-Acetolactate <-> 2-Oxo-3-hydroxyisovalerate  (cytosol)
   Genes: 1265652.3.2856.peg
   MetaNetX MNXR74397

25. ketol-acid reductoisomerase (2,3-dihydroxy-3-methylbutanoate), EC 1.1.1.86
   (R)-2,3-Dihydroxy-3-methylbutanoate + NADP+ <-> 2-Oxo-3-hydroxyisovalerate + H+ + NADPH  (cytosol)
   Genes: 1265652.3.2856.peg
   MetaNetX MNXR74267

26. ketol-acid reductoisomerase (2,3-dihydroxy-3-methylbutanoate), EC 1.1.1.86
   (R)-2,3-Dihydroxy-3-methylbutanoate + NADP+ <-> (S)-2-Acetolactate + H+ + NADPH  (cytosol)
   Genes: 1265652.3.2856.peg
   MetaNetX MNXR69294

27. Lipoamide synthase, EC 1.2.4.1
   S-Acetyldihydrolipoamide + Thiamine diphosphate -> Hydroxy ethyl Thiamin diphosphate + lipoamide  (cytosol)
   Genes: SA41_RS17955
   MetaNetX MNXR79609

28. 3-isopropylmalate dehydrogenase (EC 1.1.1.85)
   3-Carboxy-2-hydroxy-4-methylpentanoate + NAD+ <-> 3-Carboxy-4-methyl-2-oxopentanoate + H+ + NADH  (cytosol)
   Genes: 1265652.3.2292.peg
   MetaNetX MNXR3132

29. 2-Oxo-4-methyl-3-carboxypentanoate decarboxylation, EC 1.1.1.85
   3-Carboxy-4-methyl-2-oxopentanoate + H+ -> 4-methyl-2-oxopentanoate + CO2  (cytosol)
   MetaNetX MNXR3962

30. 3-isopropylmalate dehydratase, EC 4.2.1.33
   3-Carboxy-2-hydroxy-4-methylpentanoate <-> 2-Isopropylmaleate + H2O  (cytosol)
   Genes: 1265652.3.2290_16.peg or 1265652.3.2291_15.peg or 1265652.3.4546_16.peg or 1265652.3.4547_15.peg
   MetaNetX MNXR3134

31. 2-isopropylmalate hydratase, EC 4.2.1.33
   2-Isopropylmaleate + H2O <-> 3-Carboxy-3-hydroxy-4-methylpentanoate  (cytosol)
   Genes: 1265652.3.2290_16.peg or 1265652.3.2291_15.peg or 1265652.3.4546_16.peg or 1265652.3.4547_15.peg
   MetaNetX MNXR3133

32. 2-Methylacetyl-CoA thiolase, EC 2.3.1.16
   2-methylacetoacetyl-CoA(4-) + CoA -> Acetyl-CoA + Propanoyl-CoA  (cytosol)
   Genes: SA41_RS25830 or WP_000438781.1 or WP_001248128.1 or SA41_RS19765
   MetaNetX MNXR342

33. (2R,3S)-2-methylmalyl-CoA hydro-lyase (2-methylfumaryl-CoA-forming)
   L-erythro-3-Methylmalyl-CoA <-> H2O + H+ + Mesaconyl-CoA  (cytosol)
   Genes: SA41_RS25835 or SA41_RS19760

34. methylmalonate-semialdehyde dehydrogenase (propanol), EC 1.2.1.27
   CoA + NAD+ + Propanal -> H+ + NADH + Propanoyl-CoA  (cytosol)
   Genes: SA41_RS22255
   MetaNetX MNXR3606

35. methylmalonate-semialdehyde dehydrogenase (malonic semialdehyde), EC 1.2.1.27
   CoA + 3-oxopropanoate + NAD+ -> Acetyl-CoA + CO2 + NADH  (cytosol)
   Genes: SA41_RS21365
   MetaNetX MNXR3607

36. L-Valine carboxy-lyase
   H+ + L-valine <-> CO2 + Isobutylamine  (cytosol)
   Genes: WP_000992186.1